# Streptomycin biosynthesis - Brevundimonas sp. DS20
KEGG pathway brd00521
Organism: Brevundimonas sp. DS20 (Prokaryotes > Bacteria > Alphaproteobacteria > Brevundimonas)
Genes are placed on KEGG's reference pathway by orthology. The organism may not use every step.
Class: Metabolism > Biosynthesis of other secondary metabolites

Streptomycin is an aminocyclitol-aminoglycoside antibiotic produced by Streptomyces griseus. Streptomycin consists of aminocyclitol (streptidine), 6-deoxyhexose (streptose), and N-methyl-L-glucosamine moieties, which are formed by independent biosynthetic pathways. All of the moieties are derived from D-glucose. The streptidine moiety is synthesized via myo-inositol, which is then oxidized at C-1 and transaminated to give scyllo-inosamine. After phosphorylation, the compound is transamidinated by arginine. The same procedure is repeated at the C-3 position. The streptose moiety is made from D-glucose via a dTDP-glucose pathway. The exact biosynthetic route for the N-methyl-L-glucosamine moiety is unknown, though the biosynthetic gene cluster have been proposed.

Reactions:
  D-Glucose 1-phosphate <=> D-Glucose 6-phosphate (R08639, EC 5.4.2.2). Catalysed by phosphoglucomutase: JL11_16480; phosphomannomutase / phosphoglucomutase: JL11_04360.
  D-Glucose 6-phosphate <=> 1D-myo-Inositol 3-phosphate (R07324, EC 5.5.1.4). Catalysed by myo-inositol-1-phosphate synthase: JL11_07040.
  1D-myo-Inositol 3-phosphate => myo-Inositol. 1D-myo-Inositol 3-phosphate + H2O <=> myo-Inositol + Orthophosphate (R01187, EC 3.1.3.25). Catalysed by myo-inositol-1(or 4)-monophosphatase: JL11_09335, JL11_14295.
  D-Glucose => D-Glucose 6-phosphate. ATP + D-Glucose <=> ADP + D-Glucose 6-phosphate (R00299, EC 2.7.1.2). Catalysed by glucokinase: JL11_00680.
